Cardiolipin Biosynthesis CL(20:5(5Z,8Z,11Z,14Z,17Z)/20:5(5Z,8Z,11Z,14Z,17Z)/22:5(4Z,7Z,10Z,13Z,16Z)/18:0) (SMP0338120)

Organism: Mus musculus
Category: Metabolite Pathway / Metabolic

Description
Cardiolipin (CL) is an important component of the inner mitochondrial membrane where it constitutes about 20% of the total lipid composition. It is essential for the optimal function of numerous enzymes that are involved in mitochondrial energy metabolism (Wikipedia). Cardiolipin biosynthesis occurs mainly in the mitochondria, but there also exists an alternative synthesis route for CDP-diacylglycerol that takes place in the endoplasmic reticulum. This second route may supplement this pathway. All membrane-localized enzymes are coloured dark green in the image. First, dihydroxyacetone phosphate (or glycerone phosphate) from glycolysis is used by the cytosolic enzyme glycerol-3-phosphate dehydrogenase [NAD(+)] to synthesize sn-glycerol 3-phosphate. Second, the mitochondrial outer membrane enzyme glycerol-3-phosphate acyltransferase esterifies an acyl-group to the sn-1 position of sn-glycerol 3-phosphate to form 1-acyl-sn-glycerol 3-phosphate (lysophosphatidic acid or LPA). Third, the enzyme 1-acyl-sn-glycerol-3-phosphate acyltransferase converts LPA into phosphatidic acid (PA or 1,2-diacyl-sn-glycerol 3-phosphate) by esterifying an acyl-group to the sn-2 position of the glycerol backbone. PA is then transferred to the inner mitochondrial membrane to continue cardiolipin synthesis. Fourth, magnesium-dependent phosphatidate cytidylyltransferase catalyzes the conversion of PA into CDP-diacylglycerol. Fifth, CDP-diacylglycerol--glycerol-3-phosphate 3-phosphatidyltransferase synthesizes phosphatidylglycerophosphate (PGP). Sixth, phosphatidylglycerophosphatase and protein-tyrosine phosphatase dephosphorylates PGP to form phosphatidylglycerol (PG). Last, cardiolipin synthase catalyzes the synthesis of cardiolipin by transferring a phosphatidyl group from a second CDP-diacylglycerol to PG. It requires a divalent metal cation cofactor.

References
PMID 3027100, PMID 3755721, PMID 3015943, PMID 1721057, PMID 16682971, PMID 16141072